One subsystem of AGORA2 Escherichia coli 178900, a genome-scale metabolic model of Escherichia coli 178900, version 2.01: 15 reactions and 19 genes.

reaction | equation | compartment | EC | gene rule | PMID
Erythrose 4-phosphate dehydrogenase | D-Erythrose 4-phosphate + H2O + NAD+ <-> 4-Phospho-D-erythronate + 2 H+ + NADH | cytosol | 1.2.1.72 | 1116108.3.1846.peg | -
Erythronate 4-phosphate (4per) dehydrogenase | 4-Phospho-D-erythronate + NAD+ <-> H+ + NADH + 2-Oxo-3-hydroxy-4-phosphobutanoate | cytosol | 1.1.1.290 | 1116108.3.2807_3.peg | -
O-Phospho-4-hydroxy-L-threonine:2-oxoglutarate aminotransferase | L-glutamate + 2-Oxo-3-hydroxy-4-phosphobutanoate <-> 2-Oxoglutarate + O-Phospho-4-hydroxy-L-threonine | cytosol | 2.6.1.52 | 1116108.3.1309.peg | -
4-Hydroxy-L-threonine synthase | H2O + O-Phospho-4-hydroxy-L-threonine -> 4-Hydroxy-L-threonine + phosphate | cytosol | 4.2.3.1 | EC178900_RS26375 or WP_000781083.1 | -
NAD-dependent threonine 4-phosphate dehydrogenase | NAD+ + O-Phospho-4-hydroxy-L-threonine <-> 2-Amino-3-oxo-4-phosphonooxybutyrate + H+ + NADH | cytosol | 1.1.1.262 | 1116108.3.402_6.peg | -
4-hydroxythreonine-4-phosphate dehydrogenase | 2-Amino-3-oxo-4-phosphonooxybutyrate + H+ -> 3-Amino-2-oxopropyl phosphate + CO2 | cytosol | 1.1.1.262 | EC178900_RS02350 | -
pyridoxine 5-phosphate synthase | 3-Amino-2-oxopropyl phosphate + 1-deoxy-D-xylulose 5-phosphate -> 2 H2O + H+ + Pyridoxine 5-phosphate + phosphate | cytosol | 2.6.99.2 | 1116108.3.3081.peg | -
Pyridoxine 5-Phosphate Oxidase | O2 + Pyridoxine 5-phosphate -> Hydrogen peroxide + Pyridoxal 5-phosphate | cytosol | 1.4.3.5 | 1116108.3.2085.peg | -
Pyridoxal 5-Phosphate Phosphatase | H2O + Pyridoxal 5-phosphate -> phosphate + Pyridoxal | cytosol | 3.1.3.74 | 1116108.3.1157_16.peg | -
Pyridoxal Kinase | ATP + Pyridoxal -> ADP + H+ + Pyridoxal 5-phosphate | cytosol | 2.7.1.35 | 1116108.3.2083_11.peg or 1116108.3.2935_11.peg | -
pyridoxine 5-phosphate oxidase (anaerboic | NAD+ + Pyridoxine 5-phosphate -> H+ + NADH + Pyridoxal 5-phosphate | cytosol | 1.4.3.5 | - | -
4-(phosphonooxy)threonine:NAD oxidoreductase | NAD+ + O-Phospho-4-hydroxy-L-threonine <-> 3-Amino-2-oxopropyl phosphate + CO2 + NADH | cytosol | - | EC178900_RS02350 | -
Pyridoxamine Kinase | ATP + Pyridoxamine -> ADP + H+ + Pyridoxamine 5-phosphate | cytosol | 2.7.1.35 | (EC178900_RS10925 or EC178900_RS15230 or WP_000789747.1) or (WP_000241660.1 or EC178900_RS26370) | -
Pyridoxamine 5-Phosphate Oxidase | H2O + O2 + Pyridoxamine 5-phosphate -> Hydrogen peroxide + Ammonium + Pyridoxal 5-phosphate | cytosol | 1.4.3.5 | EC178900_RS10935 or WP_001382948.1 | -
Pyridoxine Kinase | ATP + Pyridoxine -> ADP + H+ + Pyridoxine 5-phosphate | cytosol | 2.7.1.35 | (EC178900_RS15230 or EC178900_RS10925 or WP_000789747.1) or (EC178900_RS26370 or WP_000241660.1) | -

Genes: EC178900_RS26375, WP_000781083.1, EC178900_RS02350, 1116108.3.1846.peg, 1116108.3.1309.peg, 1116108.3.2085.peg, 1116108.3.3081.peg, 1116108.3.2807_3.peg, 1116108.3.402_6.peg, EC178900_RS10935, WP_001382948.1, EC178900_RS10925, EC178900_RS15230, WP_000789747.1, WP_000241660.1, EC178900_RS26370, 1116108.3.2083_11.peg, 1116108.3.2935_11.peg, 1116108.3.1157_16.peg

Subsystem: Vitamin B6 metabolism